One subsystem of PR_BF_Cellulose (itsamit/BovineGut), a genome-scale metabolic model of an organism or community that the file does not name: 13 reactions and 5 genes.
The model file names no subsystems; reactions are grouped by the subsystem or pathway that their identifiers have in BiGG, VMH, KEGG or MetaCyc, so a group may be only a fragment of its pathway.

reaction | equation | compartment | EC | gene rule | PMID
rxn04723 | 3-Methylsalicylaldehyde + H2O + NAD <-> 3-Methylsalicylate + NADH + 2 H+ | c0bf | 1.2.1.- | fig|6666666.1032887.peg.18 | -
rxn04712 | 2-Methylnaphthalene + Fumarate -> Naphthyl-2-methyl-succinic acid | c0bf | 4.1.99.- | fig|6666666.1032887.peg.1271 | -
2 naphthylmethanol NAD plus oxidoreductase | (2-Naphthyl)methanol + NAD <-> NADH + H+ + 2-Naphthaldehyde | c0bf | 1.1.1.1 | fig|6666666.1032887.peg.3597 or fig|6666666.1032887.peg.578 | -
rxn04737 | 2-Naphthaldehyde + H2O + NAD <-> 2-Naphthoic acid + NADH + 2 H+ | c0bf | 1.2.1.- | fig|6666666.1032887.peg.18 | -
salicylaldehyde:NAD+ oxidoreductase | Salicylaldehyde + H2O + NAD <-> SALC + NADH + 2 H+ | c0bf | 1.2.1.-, 1.2.1.65 | fig|6666666.1032887.peg.18 | -
1 hydroxymethylnaphthalene NAD plus oxidoreductase | 1-Naphthalenemethanol + NAD <-> NADH + H+ + 1-Naphthaldehyde | c0bf | 1.1.1.1 | fig|6666666.1032887.peg.578 or fig|6666666.1032887.peg.3597 | -
rxn04727 | 1-Naphthaldehyde + H2O + NAD <-> 1-Naphthoic acid + NADH + 2 H+ | c0bf | 1.2.1.- | fig|6666666.1032887.peg.18 | -
rxn04744 | 4-Hydroxymethylsalicylaldehyde + H2O + NAD <-> 4-Hydroxymethylsalicylate + NADH + 2 H+ | c0bf | 1.2.1.- | fig|6666666.1032887.peg.18 | -
rxn04723 | 3-Methylsalicylaldehyde + H2O + NAD <-> 3-Methylsalicylate + NADH + 2 H+ | c0pr | 1.2.1.- | fig|6666666.670881.peg.47 | -
rxn04737 | 2-Naphthaldehyde + H2O + NAD <-> 2-Naphthoic acid + NADH + 2 H+ | c0pr | 1.2.1.- | fig|6666666.670881.peg.47 | -
rxn04727 | 1-Naphthaldehyde + H2O + NAD <-> 1-Naphthoic acid + NADH + 2 H+ | c0pr | 1.2.1.- | fig|6666666.670881.peg.47 | -
salicylaldehyde:NAD+ oxidoreductase | Salicylaldehyde + H2O + NAD <-> SALC + NADH + 2 H+ | c0pr | 1.2.1.-, 1.2.1.65 | fig|6666666.670881.peg.47 | -
rxn04744 | 4-Hydroxymethylsalicylaldehyde + H2O + NAD <-> 4-Hydroxymethylsalicylate + NADH + 2 H+ | c0pr | 1.2.1.- | fig|6666666.670881.peg.47 | -

Genes: fig|6666666.1032887.peg.18, fig|6666666.1032887.peg.1271, fig|6666666.1032887.peg.3597, fig|6666666.1032887.peg.578, fig|6666666.670881.peg.47

Subsystem: Naphthalene degradation